Path2Models BMID000000141996: Phosphonate and phosphinate metabolism
Organism: Shewanella baltica (strain OS223)
1 reaction and 1 gene.
The model assigns no subsystems; reactions are grouped by the KEGG pathway of their KEGG reaction, so a group may be only a fragment of its pathway. Arrows are two-way because the pipeline did not curate directions.

reaction | equation | compartment | EC | gene rule | PMID
MNXR6705_i: Phosphonoacetate phosphonohydrolase | H2O + hydrogen phosphonatoacetate(2-) <=> H(+) + acetate + phosphate | intracellular | 3.11.1.2 | Sbal223_2956 | -